One subsystem of KBase model GCF_000196695.1, a genome-scale metabolic model of Rhodococcus equi 103S: 6 reactions and 10 genes.
The model file names no subsystems; reactions are grouped by the subsystem or pathway that their identifiers have in BiGG, VMH, KEGG or MetaCyc, so a group may be only a fragment of its pathway.

1. (S)-3-Hydroxybutanoyl-CoA:NADP+ oxidoreductase, EC 1.1.1.157
   NADP + (S)-3-Hydroxybutyryl-CoA <-> NADPH + H+ + Acetoacetyl-CoA  (cytosol)
   Genes: REQ_RS20890 and REQ_RS18805 and REQ_RS06945
   KEGG R01976

2. Catechol:oxygen 1,2-oxidoreductase(decyclizing), EC 1.13.11.1
   O2 + Catechol -> 2 H+ + cis,cis-Muconate  (cytosol)
   Genes: REQ_RS01825
   KEGG R00817

3. Protocatechuate:oxygen 3,4-oxidoreductase (decyclizing), EC 1.13.11.3
   O2 + Protocatechuate -> 2 H+ + 3-Carboxy-cis,cis-muconate  (cytosol)
   Genes: REQ_RS16460 or REQ_RS16455
   KEGG R01631

4. 2-Carboxy-2,5-dihydro-5-oxofuran-2-acetate lyase (decyclizing), EC 5.5.1.2
   4-Carboxymuconolactone <-> H+ + 3-Carboxy-cis,cis-muconate  (cytosol)
   Genes: REQ_RS16465
   KEGG R03307

5. 4-Carboxymuconolactone carboxy-lyase, EC 4.1.1.44
   H+ + 4-Carboxymuconolactone -> CO2 + 3-oxoadipate-enol-lactone  (cytosol)
   Genes: REQ_RS16470
   KEGG R03470

6. 4-Carboxymethylbut-3-en-4-olide enol-lactonohydrolase, EC 3.1.1.24
   H2O + 3-oxoadipate-enol-lactone -> H+ + 3-Oxoadipate  (cytosol)
   Genes: REQ_RS03720 and REQ_RS10040
   KEGG R02991

Genes: REQ_RS20890, REQ_RS18805, REQ_RS06945, REQ_RS01825, REQ_RS16460, REQ_RS16455, REQ_RS16470, REQ_RS16465, REQ_RS03720, REQ_RS10040

Subsystem: Benzoate degradation